HS_578T (SysBioChalmers/EnzymeConstrained_humanModels): Starch and sucrose metabolism
Organism: Homo sapiens
22 reactions and 16 genes.

1. HMR_4122, EC 1.1.1.22
   H2O + 2 NAD+ + UDP-glucose → 3 H+ + 2 NADH + UDP-glucuronate  (cytosol)
   Genes: UGDH
   Evidence: PMID 9737970, 9850599

2. HMR_4837, EC 3.2.1.28
   H2O + trehalose → 2 glucose  (extracellular)
   Genes: PGGHG
   Evidence: PMID 5125320, 8222277, 8773341, 9427547

3. HMR_9727, EC 2.4.1.11
   UDP-glucose → UDP + glycogen  (cytosol)
   Genes: GYS1 or PPP1R3C or PPP1R3B

4. HMR_8587, EC 3.2.1.20
   H2O + maltose → 2 glucose  (cytosol)
   Genes: GANC or MGAM

5. HMR_8589, EC 3.2.1.20
   H2O + maltose → 2 glucose  (lysosome)
   Genes: GAA

6. HMR_8583, EC 3.2.1.3
   8 H2O + starch structure 1 → 8 glucose + starch structure 2  (extracellular)
   Genes: MGAM

7. Alpha-Amylase, Extracellular (Glygn2 -> Glygn4) (AMY2e), EC 3.2.1.1
   8 H2O + glycogenin G4G7 → 8 glucose + Glycogen, Structure 4 (Glycogenin-1,6-{2[1,4-Glc], [1,4-Glc]})  (extracellular)
   Genes: SLC3A2

8. Glucoamylase, Extracellular (Glygn5 -> Malt) (GAMYe), EC 3.2.1.3
   H2O + Glycogen, Structure 5 (Glycogenin-2[1,4-Glc]) → maltose + Tyr-194 Of Apo-Glycogenin Protein (Primer For Glycogen Synthesis)  (extracellular)
   Genes: MGAM
   Evidence: PMID 3143729

9. HMR_3989, EC 3.2.1.20
   H2O + maltose → 2 glucose  (extracellular)
   Genes: GAA or GANC or MGAM
   Evidence: PMID 1885588, 2141837, 3128290, 6362728, 7358666

10. Alpha, Alpha-Trehalase (TREH), EC 3.2.1.28
   H2O + trehalose → 2 glucose  (cytosol)
   Genes: PGGHG

11. UDPglucose Pyrophosphohydrolase (r0093), EC 3.6.1.45
   H2O + UDP-glucose → 2 H+ + UMP + glucose-1-phosphate  (extracellular)
   Genes: ENPP1
   Evidence: PMID 11579996, 11946484, 12429023, 12846830, 1315502, 2822037, 2848456, 3001038, 4403504, 7532398, 7860751, 8001561

12. HMR_5395, EC 2.4.1.186
   glycogenin + 8 UDP-glucose → glycogenin G8 + 8 UDP  (cytosol)
   Genes: GYG1
   Evidence: PMID 12133002, 4475632, 5810070

13. HMR_5396, EC 2.4.1.11
   glycogenin G8 + 3 UDP-glucose → glycogenin G11 + 3 UDP  (cytosol)
   Genes: GYS1 or GYG1
   Evidence: PMID 12133002, 4475632, 5810070

14. HMR_5397, EC 2.4.1.18
   glycogenin G11 → glycogenin G4G7  (cytosol)
   Genes: GBE1
   Evidence: PMID 12133002, 4475632, 5810070

15. HMR_5398, EC 2.4.1.1
   glycogenin G4G7 + 3 Pi → 3 glucose-1-phosphate + glycogenin G4G4  (cytosol)
   Genes: PYGL or PYGB
   Evidence: PMID 12133002, 4475632, 5810070

16. 3-Phospho-D-Glyceroyl-Phosphate:Alpha-D-Glucose-1-Phosphate 6-Phosphotransferase (HMR_8585), EC 2.7.1.106
   1,3-bisphospho-D-glycerate + glucose-1-phosphate → 3-phospho-D-glycerate + glucose-1,6-bisphosphate  (cytosol)
   Genes: PGM2L1

17. HMR_5399, EC 2.4.1.25
   glycogenin G4G4 → glycogenin G7G1  (cytosol)
   Genes: AGL
   Evidence: PMID 12133002, 4475632, 5810070

18. HMR_5400, EC 3.2.1.33
   glycogenin G7G1 + H2O → glucose + glycogenin G7  (cytosol)
   Genes: AGL
   Evidence: PMID 12133002, 4475632, 5810070

19. HMR_5401, EC 2.4.1.1
   glycogenin G7 + 7 Pi → 7 glucose-1-phosphate + glycogenin  (cytosol)
   Genes: PYGL or PYGB
   Evidence: PMID 12133002, 4475632, 5810070

20. Glycogen Phosphorylase (Amyls -> Glc-D) (GLPASE2), EC 2.4.1.1
   glycogenin G7 + 7 H2O → 7 glucose + Tyr-194 Of Apo-Glycogenin Protein (Primer For Glycogen Synthesis)  (cytosol)
   Genes: PYGL or PYGB
   Evidence: PMID 3346228

21. Glycogenin Self-Glucosylation (GGNG)
   8 UDP-glucose + Tyr-194 Of Apo-Glycogenin Protein (Primer For Glycogen Synthesis) → glycogenin + 8 H+ + 8 UDP  (cytosol)
   Genes: GYS1 and GYG1
   Evidence: PMID 15238248, 8602861, 9857012

22. Glycogen Debranching Enzyme (GLDBRAN), EC 3.2.1.33
   glycogenin G4G4 + H2O → glucose + glycogenin G7  (cytosol)
   Genes: AGL
   Evidence: PMID 1374391